Path2Models BMID000000142740: Glycerophospholipid metabolism
Organism: Bacillus thuringiensis serovar thuringiensis str. IS5056
24 reactions and 24 genes.
The model assigns no subsystems; reactions are grouped by the KEGG pathway of their KEGG reaction, so a group may be only a fragment of its pathway. Arrows are two-way because the pipeline did not curate directions.

- H(+) + CMP + 3-sn-phosphatidyl-L-serine ⇌ a CDP-diacylglycerol + L-serine in the intracellular. CDP-diacylglycerol:L-serine 3-phosphatidyltransferase (EC 2.7.8.8), encoded by H175_ch0916 or H175_ch1362.
- H(+) + diphosphate(3-) + a CDP-diacylglycerol ⇌ H(+) + a 1,2-diacylglycerol-3-phosphate + CTP(3-) in the intracellular. CTP:phosphatidate cytidyltransferase (EC 2.7.7.41), encoded by H175_ch3881.
- a 1,2-diacylglycerol-3-phosphate + CoA ⇌ 1-acyl-sn-glycerol 3-phosphate + acyl-CoA in the intracellular. acyl-CoA:1-acyl-sn-glycerol-3-phosphate 2-O-acyltransferase (EC 2.3.1.51), encoded by H175_ch0193 or H175_ch2192.
- CoA + 1-acyl-sn-glycerol 3-phosphate ⇌ acyl-CoA + sn-glycerol 3-phosphate(2-) in the intracellular. acyl-CoA:sn-glycerol-3-phosphate 1-O-acyltransferase (EC 2.3.1.15), encoded by H175_ch3609 or H175_ch3913.
- H2O + sn-glycerol 3-phosphate(2-) ⇌ H(+) + 1,2-diacyl-sn-glycerol + sn-glycerol 3-phosphate(2-) in the intracellular. Phosphatidylglycerol cholinephosphohydrolase (EC 3.1.4.3), encoded by H175_ch0605.
- H(+) + a 1,2-diacylglycerol-3-phosphate + ADP ⇌ ATP + 1,2-diacyl-sn-glycerol in the intracellular. ATP:1,2-diacylglycerol 3-phosphotransferase (EC 2.7.1.107), encoded by H175_ch4388.
- H(+) + choline phosphate + 1,2-diacyl-sn-glycerol ⇌ a 1,2-diacyl-sn-glycero-3-phosphocholine + H2O in the intracellular. Phosphatidylcholine cholinephosphohydrolase (EC 3.1.4.3), encoded by H175_ch0605.
- H2O + sn-glycero-3-phosphoethanolamine zwitterion ⇌ phosphoethanolamine + 1,2-diacyl-sn-glycerol in the intracellular. Phosphatidylethanolamine ethanolaminephosphohydrolase (EC 3.1.4.3), encoded by H175_ch0605.
- 1,2-diacyl-sn-glycerol + phosphate ⇌ a 1,2-diacylglycerol-3-phosphate + H2O in the intracellular. 1,2-diacyl-sn-glycerol 3-phosphate phosphohydrolase (EC 3.1.3.4, 3.1.3.81), encoded by H175_ch4388.
- H(+) + a 1,2-diacylglycerol-3-phosphate + CDP ⇌ 1,2-diacyl-sn-glycerol + CTP(3-) in the intracellular. CTP:1,2-diacyl-sn-glycerol 3-phosphotransferase (EC 2.7.1.174), encoded by H175_ch4388.
- H2O + sn-glycero-3-phosphoethanolamine zwitterion ⇌ H(+) + ethanolamine + sn-glycerol 3-phosphate(2-) in the intracellular. sn-Glycero-3-phosphoethanolamine glycerophosphohydrolase (EC 3.1.4.2, 3.1.4.46), encoded by H175_ch0517 or H175_ch2703 or H175_ch3485 or H175_ch4251 or H175_ch5505.
- ethanolamine + 3-sn-phosphatidyl-L-serine ⇌ sn-glycero-3-phosphoethanolamine zwitterion + L-serine in the intracellular. L-1-phosphatidylethanolamine:L-serine phosphatidyltransferase (EC 2.7.8.29), encoded by H175_ch4425.
- H2O + 1-acyl-sn-glycero-3-phosphoethanolamine ⇌ H(+) + sn-glycero-3-phosphoethanolamine zwitterion + fatty acid anion in the intracellular. 1-Acyl-sn-glycero-3-phosphoethanolamine aldehydohydrolase (EC 3.1.1.5), encoded by H175_ch4858.
- H2O + 2-acyl-sn-glycero-3-phosphoethanolamine ⇌ sn-glycero-3-phosphoethanolamine zwitterion + fatty acid anion in the intracellular. L-2-Lysophosphatidylethanolamine aldehydohydrolase (EC 3.1.1.5), encoded by H175_ch4858.
- H2O + 2-acylglycerophosphocholine ⇌ H(+) + L-alpha-glycerophosphocholine + fatty acid anion in the intracellular. R02744 (EC 3.1.1.5), encoded by H175_ch4858.
- H2O + 1-acylglycerophosphocholine ⇌ L-alpha-glycerophosphocholine + fatty acid anion in the intracellular. 1-Acyl-sn-glycero-3-phosphocholine acylhydrolase (EC 3.1.1.4, 3.1.1.5), encoded by H175_ch4858.
- H2O + L-alpha-glycerophosphocholine ⇌ H(+) + sn-glycerol 3-phosphate(2-) + choline in the intracellular. sn-Glycero-3-phosphocholine glycerophosphohydrolase (EC 3.1.4.2, 3.1.4.46), encoded by H175_ch0517 or H175_ch2703 or H175_ch3485 or H175_ch4251 or H175_ch5505.
- H(+) + NADH(2-) + glycerone phosphate ⇌ sn-glycerol 3-phosphate(2-) + NAD(+) in the intracellular. sn-Glycerol-3-phosphate:NAD+ 2-oxidoreductase (EC 1.1.1.261, 1.1.1.8, 1.1.1.94), encoded by H175_ch1450.
- H(+) + NADPH + glycerone phosphate ⇌ NADP(+) + sn-glycerol 3-phosphate(2-) in the intracellular. sn-Glycerol-3-phosphate:NADP+ 2-oxidoreductase (EC 1.1.1.261, 1.1.1.94), encoded by H175_ch1450.
- H(+) + sn-glycerol 3-phosphate(2-) + FAD ⇌ H(+) + FADH2 + glycerone phosphate in the intracellular. sn-Glycerol-3-phosphate:(acceptor) 2-oxidoreductase (EC 1.1.5.3, 1.1.99.5), encoded by H175_ch0992.
- H(+) + CMP + 3-(3-sn-phosphatidyl)-sn-glycerol 1-phosphate ⇌ a CDP-diacylglycerol + sn-glycerol 3-phosphate(2-) in the intracellular. CDP-diacylglycerol:sn-glycerol-3-phosphate 3-phosphatidyltransferase (EC 2.7.8.5), encoded by H175_ch3784.
- H(+) + CMP + a cardiolipin ⇌ a CDP-diacylglycerol + sn-glycerol 3-phosphate(2-) in the intracellular. CDP-diacylglycerol:phosphatidylglycerol 3-phosphatidyltransferase (EC 2.7.8.-, 2.7.8.5), encoded by H175_ch0551 or H175_ch1141 or H175_ch1694 or H175_ch2023 or H175_ch5475.
- alditol + a cardiolipin ⇌ 2 sn-glycerol 3-phosphate(2-) in the intracellular. R07390 (EC 2.7.8.-), encoded by H175_ch0551 or H175_ch1141 or H175_ch1694 or H175_ch2023 or H175_ch5475.
- H(+) + 3-sn-phosphatidyl-L-serine ⇌ CO(2) + sn-glycero-3-phosphoethanolamine zwitterion in the intracellular. Phsophatidyl-L-serine carboxy-lyase (EC 4.1.1.65), encoded by H175_ch4425.

Genes: H175_ch0916, H175_ch1362, H175_ch0193, H175_ch2192, H175_ch3609, H175_ch3913, H175_ch4388, H175_ch0605, H175_ch0517, H175_ch2703, H175_ch3485, H175_ch4251, H175_ch5505, H175_ch1450, H175_ch0992, H175_ch4858, H175_ch3881, H175_ch4425, H175_ch3784, H175_ch0551, H175_ch1141, H175_ch1694, H175_ch2023, H175_ch5475